Cardiolipin Biosynthesis CL(i-13:0/i-12:0/a-17:0/i-12:0)[rac] (SMP0376698)

Organism: Homo sapiens
Category: Metabolite Pathway / Metabolic

Reactions among these elements
1. Dihydroxyacetone phosphate + NADH => Glycerol 3-phosphate + NAD; catalyst: Glycerol-3-phosphate dehydrogenase [NAD(+)], cytoplasmic (GPD1)
2. Isotridecanoyl-CoA + Glycerol 3-phosphate => Coenzyme A + LysoPA(i-13:0/0:0); catalyst: Glycerol-3-phosphate acyltransferase (GPAM)
3. LysoPA(i-13:0/0:0) + Isododecanoyl-CoA => PA(i-13:0/i-12:0) + Coenzyme A; catalyst: 1-Acyl-sn-glycerol-3-phosphate acyltransferase epsilon (AGPAT5)
4. Cytidine triphosphate + PA(i-13:0/i-12:0) => Pyrophosphate + CDP-DG(i-13:0/i-12:0); catalyst: Phosphatidate cytidylyltransferase 2 (CDS2)
5. CDP-DG(i-13:0/i-12:0) + Glycerol 3-phosphate => PGP(i-13:0/i-12:0) + Cytidine monophosphate; catalyst: CDP-diacylglycerol--glycerol-3-phosphate 3-phosphatidyltransferase, mitochondrial (PGS1)

Proteins
Glycerol-3-phosphate dehydrogenase [NAD(+)], cytoplasmic (GPD1, P21695); 1-Acyl-sn-glycerol-3-phosphate acyltransferase epsilon (AGPAT5, Q9NUQ2); Phosphatidate cytidylyltransferase 2 (CDS2, O95674); CDP-diacylglycerol--glycerol-3-phosphate 3-phosphatidyltransferase, mitochondrial (PGS1, Q32NB8); Phosphatidylglycerophosphatase and protein-tyrosine phosphatase 1 (PTPMT1, Q8WUK0); Cardiolipin synthase (CRLS1, Q9UJA2); Glycerol-3-phosphate acyltransferase

Genes in the diagram
GPAM

Metabolites
CDP-DG(a-17:0/i-12:0); CDP-DG(i-13:0/i-12:0); Coenzyme A; Cytidine monophosphate; Cytidine triphosphate; Dihydroxyacetone phosphate; Glycerol 3-phosphate; Hydrogen Ion; Isododecanoyl-CoA; Isotridecanoyl-CoA; LysoPA(i-13:0/0:0); NAD; NADH; PA(i-13:0/i-12:0); PG(16:0/16:0); PGP(i-13:0/i-12:0); Phosphate; Pyrophosphate; Water

Summary
Cardiolipin (CL) is an important component of the inner mitochondrial membrane where it constitutes about 20% of the total lipid composition. It is essential for the optimal function of numerous enzymes that are involved in mitochondrial energy metabolism (Wikipedia). Cardiolipin biosynthesis occurs mainly in the mitochondria, but there also exists an alternative synthesis route for CDP-diacylglycerol that takes place in the endoplasmic reticulum. This second route may supplement this pathway. All membrane-localized enzymes are coloured dark green in the image. First, dihydroxyacetone phosphate (or glycerone phosphate) from glycolysis is used by the cytosolic enzyme glycerol-3-phosphate dehydrogenase [NAD(+)] to synthesize sn-glycerol 3-phosphate. Second, the mitochondrial outer membrane enzyme glycerol-3-phosphate acyltransferase esterifies an acyl-group to the sn-1 position of sn-glycerol 3-phosphate to form 1-acyl-sn-glycerol 3-phosphate (lysophosphatidic acid or LPA). Third, the enzyme 1-acyl-sn-glycerol-3-phosphate acyltransferase converts LPA into phosphatidic acid (PA or 1,2-diacyl-sn-glycerol 3-phosphate) by esterifying an acyl-group to the sn-2 position of the glycerol backbone. PA is then transferred to the inner mitochondrial membrane to continue cardiolipin synthesis. Fourth, magnesium-dependent phosphatidate cytidylyltransferase catalyzes the conversion of PA into CDP-diacylglycerol. Fifth, CDP-diacylglycerol--glycerol-3-phosphate 3-phosphatidyltransferase synthesizes phosphatidylglycerophosphate (PGP). Sixth, phosphatidylglycerophosphatase and protein-tyrosine phosphatase dephosphorylates PGP to form phosphatidylglycerol (PG). Last, cardiolipin synthase catalyzes the synthesis of cardiolipin by transferring a phosphatidyl group from a second CDP-diacylglycerol to PG. It requires a divalent metal cation cofactor.

References
PMID 16678169, PMID 21173190, PMID 22409430, PMID 16460752, PMID 24549054, PMID 7772607, PMID 14702039, PMID 17974005